Nucleotide sugar metabolism in Escherichia coli MP020940 1
Subsystem of AGORA2 Escherichia coli MP020940 1, a genome-scale metabolic model of Escherichia coli MP020940 1, version 2.01. It holds 6 reactions and 15 genes.

- D-Glucose 1-phosphate + GTP + proton → GDP-glucose + Diphosphate in the cytosol. GTP:alpha-D-glucose-1-phosphate guanylyltransferase, encoded by ECMP0209401_RS05540 or WP_000011590.1.
- CDP-3,6-dideoxy-D-glucose ⇌ CDP-3,6-dideoxy-D-mannose in the cytosol. CDP-3,6-dideoxy-D-glucose 2-epimerase, encoded by WP_000866672.1 or ECMP0209401_RS22490.
- ADP + D-Glucose 1-phosphate + proton ⇌ ADP alpha-D-glucoside(2-) + hydrogenphosphate in the cytosol. ADP:glucose-1-phosphate adenylyltransferase, encoded by WP_001090379.1.
- dTTP + D-Glucose 1-phosphate + proton → dTDP-glucose(2-) + Diphosphate in the cytosol. Glucose-1-Phosphate Thymidylyltransferase (EC 2.7.7.24), encoded by ECMP0209401_RS22505 or ECMP0209401_RS12810 or ECMP0209401_RS02775 or WP_001610416.1.
- dTDP-glucose(2-) → dTDP-4-dehydro-6-deoxy-alpha-D-glucose(2-) + Water in the cytosol. DTDPglucose 4, 6-Dehydratase (EC 4.2.1.46), encoded by ECMP0209401_RS12820 or WP_001226604.1 or WP_001610418.1 or ECMP0209401_RS22500.
- ATP + alpha-D-Ribose 5-phosphate ⇌ ADP + proton + D-Ribose 1,5-bisphosphate in the cytosol. ATP:D-ribose-5-phosphate 1-phosphotransferase, encoded by WP_000068079.1 or ECMP0209401_RS07940.

Genes: ECMP0209401_RS05540, WP_000011590.1, WP_000866672.1, ECMP0209401_RS22490, WP_001090379.1, ECMP0209401_RS22505, ECMP0209401_RS12810, ECMP0209401_RS02775, WP_001610416.1, WP_000068079.1, ECMP0209401_RS07940, ECMP0209401_RS12820, WP_001226604.1, WP_001610418.1, ECMP0209401_RS22500